One carbon pool by folate in Bordetella pertussis
Subsystem of 520.1019 (emmamglass/ProbioticsAndWomensHealth), a genome-scale metabolic model of Bordetella pertussis. It holds 14 reactions and 14 genes.
The model file names no subsystems; reactions are grouped by the subsystem or pathway that their identifiers have in BiGG, VMH, KEGG or MetaCyc, so a group may be only a fragment of its pathway.
Identifiers like bpc:BPTD_3025 are KEGG genes, often of other species, which seem to stand in for this genome's matching genes.

- 5-Formyltetrahydrofolate + ATP -> 5-10-Methenyltetrahydrofolate + ADP + Phosphate in the cytosol. 5-Formyltetrahydrofolate Cyclo-Ligase (EC 6.3.3.2), encoded by bpc:BPTD_3025 or lpil:LIP_0154.
- 2 H+ + Tetrahydrofolate + N-Formyl-GAR <-> H2O + 5-10-Methenyltetrahydrofolate + GAR in the cytosol. N2-Formyl-N1-(5-phospho-D-ribosyl)glycinamide formyltransferase (EC 2.1.2.2), encoded by bpe:BP0702 or bper:BN118_1617.
- H+ + 10-Formyltetrahydrofolate <-> H2O + 5-10-Methenyltetrahydrofolate in the cytosol. Methenyltetrahydrofolate Cyclohydrolase (EC 3.5.4.9), encoded by bpe:BP2522 or bpe:BP0990.
- NADPH + 5-10-Methenyltetrahydrofolate <-> NADP + 5-10-Methylenetetrahydrofolate in the cytosol. Methylenetetrahydrofolate Dehydrogenase (Nadp+) (EC 1.5.1.5), encoded by bpe:BP2522 or bpe:BP0990.
- NADH + H+ + 5-10-Methylenetetrahydrofolate <-> 5-Methyltetrahydrofolate + NAD in the cytosol. 5-Methyltetrahydrofolate:Nad+ Oxidoreductase (EC 1.5.1.20), encoded by bpe:BP3066.
- NADPH + H+ + 5-10-Methylenetetrahydrofolate <-> NADP + 5-Methyltetrahydrofolate in the cytosol. 5,10-methylenetetrahydrofolate reductase (FADH)-(NADP) (EC 1.5.1.20), encoded by bpe:BP3066.
- H+ + 5-Formyltetrahydrofolate -> H2O + 5-10-Methenyltetrahydrofolate in the cytosol. RXN-6321 (EC 2.1.2.10), encoded by mym:A176_000558 or bpe:BP0195.
- L-Methionyl-tRNA + 10-Formyltetrahydrofolate <-> N-Formylmethionyl-tRNA + H+ + Tetrahydrofolate in the cytosol. 10-Formyltetrahydrofolate:L-methionyl-tRNA N-formyltransferase (EC 2.1.2.9), encoded by tmr:Tmar_0918 or thep:DYI95_004580 or bpe:BP0551.
- Folate + 2 NADPH + 2 H+ <-> 2 NADP + Tetrahydrofolate in the cytosol. 5,6,7,8-Tetrahydrofolate:Nadp+ Oxidoreductase (EC 1.5.1.3), encoded by this:HZT40_08735 or bpe:BP3155.
- NADP + Tetrahydrofolate <-> NADPH + H+ + Dihydrofolate in the cytosol. 5,6,7,8-tetrahydrofolate:NADP+ oxidoreductase (EC 1.5.1.3), encoded by this:HZT40_08735 or bpe:BP3155.
- Dihydrofolate + NAD <-> NADH + H+ + Folate in the cytosol. Dihydrofolate:NAD+ oxidoreductase (EC 1.5.1.3), encoded by this:HZT40_08735 or bpe:BP3155.
- 2 NAD + Tetrahydrofolate <-> 2 NADH + 2 H+ + Folate in the cytosol. 5,6,7,8-Tetrahydrofolate:NAD+ oxidoreductase (EC 1.5.1.3), encoded by this:HZT40_08735 or bpe:BP3155.
- NADP + Dihydrofolate <-> NADPH + H+ + Folate in the cytosol. Dihydrofolate:NADP+ oxidoreductase (EC 1.5.1.3), encoded by this:HZT40_08735 or bpe:BP3155.
- NADH + H+ + Dihydrofolate <-> NAD + Tetrahydrofolate in the cytosol. 5,6,7,8-Tetrahydrofolate:NAD+ oxidoreductase (EC 1.5.1.3), encoded by this:HZT40_08735 or bpe:BP3155.

Genes: bpe:BP3066, bpc:BPTD_3025, lpil:LIP_0154, bpe:BP0702, bper:BN118_1617, bpe:BP2522, bpe:BP0990, this:HZT40_08735, bpe:BP3155, mym:A176_000558, bpe:BP0195, tmr:Tmar_0918, thep:DYI95_004580, bpe:BP0551